De Novo Triacylglycerol Biosynthesis TG(i-24:0/17:0/20:0) (SMP0149534)

Organism: Mus musculus
Category: Metabolite Pathway / Metabolic

Description:
A triglyceride (TG, triacylglycerol, TAG, or triacylglyceride) is an ester derived from glycerol and three fatty acids. Triglycerides are the main constituents of body fat in humans and other animals, as well as vegetable fat. They are also present in the blood to enable the bidirectional transference of adipose fat and blood glucose from the liver, and are a major component of human skin oils. (Wikipedia) De novo biosynthesis of triglycerides is also known as the phosphatidic acid pathway, and it is mainly associated with the liver and adipose tissue. All membrane-localized enzymes are coloured dark green in the image. First, dihydroxyacetone phosphate (or glycerone phosphate) from glycolysis is used by the cytosolic enzyme glycerol-3-phosphate dehydrogenase [NAD(+)] to synthesize sn-glycerol 3-phosphate. Second, the mitochondrial outer membrane enzyme glycerol-3-phosphate acyltransferase esterifies an acyl-group to the sn-1 position of sn-glycerol 3-phosphate to form 1-acyl-sn-glycerol 3-phosphate (lysophosphatidic acid or LPA). The next three steps are localized to the endoplasmic reticulum membrane. The enzyme 1-acyl-sn-glycerol-3-phosphate acyltransferase converts LPA into phosphatidic acid (1,2-diacyl-sn-glycerol 3-phosphate) by esterifying an acyl-group to the sn-2 position of the glycerol backbone. Next, magnesium-dependent phosphatidate phosphatase catalyzes the conversion of phosphatidic acid into diacylglycerol. Last, the enzyme diacylglycerol O-acyltransferase synthesizes triacylglycerol from diacylglycerol and a fatty acyl-CoA.

Reactions among these elements:
1. Dihydroxyacetone phosphate + NADH => Glycerol 3-phosphate + NAD; catalysed by Glycerol-3-phosphate dehydrogenase [NAD(+)], cytoplasmic (Gpd1)
2. Isotetracosanoyl-CoA + Glycerol 3-phosphate => Coenzyme A + LysoPA(i-24:0/0:0); catalysed by Glycerol-3-phosphate acyltransferase (Gpam)
3. LysoPA(i-24:0/0:0) + Heptadecanoyl-CoA => Coenzyme A + PA(i-24:0/17:0); catalysed by 1-Acyl-sn-glycerol-3-phosphate acyltransferase (Agpat2)
4. PA(i-24:0/17:0) + Water => DG(i-24:0/17:0/0:0) + Phosphate; catalysed by Phosphatidate phosphatase (Lpin1)
5. DG(i-24:0/17:0/0:0) + Eicosanoyl-CoA => TG(i-24:0/17:0/20:0) + Coenzyme A; catalysed by Diacylglycerol O-acyltransferase

Proteins:
Glycerol-3-phosphate dehydrogenase [NAD(+)], cytoplasmic (Gpd1, P13707)

Metabolites:
Coenzyme A; DG(i-24:0/17:0/0:0); Dihydroxyacetone phosphate; Eicosanoyl-CoA; Glycerol 3-phosphate; Heptadecanoyl-CoA; Hydrogen Ion; Isotetracosanoyl-CoA; LysoPA(i-24:0/0:0); NAD; NADH; PA(i-24:0/17:0); Phosphate; TG(i-24:0/17:0/20:0); Water

References:
PMID 3027100, PMID 3755721, PMID 3015943, PMID 1721057, PMID 16682971, PMID 16141072, PMID 9299423, PMID 14656967, PMID 15367102, PMID 11792863, PMID 11138012, PMID 9789033